Cardiolipin Biosynthesis CL(i-14:0/a-15:0/i-18:0/i-21:0) (SMP0061386, PW062337)

Organism: Homo sapiens
Category: Metabolite Pathway / Disease

Summary
Cardiolipin (CL) is an important component of the inner mitochondrial membrane where it constitutes about 20% of the total lipid composition. It is essential for the optimal function of numerous enzymes that are involved in mitochondrial energy metabolism. (Wikipedia) Cardiolipin biosynthesis occurs mainly in the mitochondria, but there also exists an alternative synthesis route for CDP-diacylglycerol that takes place in the endoplasmic reticulum. This second route may supplement this pathway. All membrane-localized enzymes are coloured dark green in the image. First, dihydroxyacetone phosphate (or glycerone phosphate) from glycolysis is used by the cytosolic enzyme glycerol-3-phosphate dehydrogenase [NAD(+)] to synthesize sn-glycerol 3-phosphate. Second, the mitochondrial outer membrane enzyme glycerol-3-phosphate acyltransferase esterifies an acyl-group to the sn-1 position of sn-glycerol 3-phosphate to form 1-acyl-sn-glycerol 3-phosphate (lysophosphatidic acid or LPA). Third, the enzyme 1-acyl-sn-glycerol-3-phosphate acyltransferase converts LPA into phosphatidic acid (PA or 1,2-diacyl-sn-glycerol 3-phosphate) by esterifying an acyl-group to the sn-2 position of the glycerol backbone. PA is then transferred to the inner mitochondrial membrane to continue cardiolipin synthesis. Fourth, magnesium-dependent phosphatidate cytidylyltransferase catalyzes the conversion of PA into CDP-diacylglycerol. Fifth, CDP-diacylglycerol--glycerol-3-phosphate 3-phosphatidyltransferase synthesizes phosphatidylglycerophosphate (PGP). Sixth, phosphatidylglycerophosphatase and protein-tyrosine phosphatase dephosphorylates PGP to form phosphatidylglycerol (PG). Last, cardiolipin synthase catalyzes the synthesis of cardiolipin by transferring a phosphatidyl group from a second CDP-diacylglycerol to PG. It requires a divalent metal cation cofactor. Newly synthesized cardiolipins undergo remodeling, a process carried out by the enzyme tafazzin. A mutated tafazzin gene disrupts this post-synthetic remodeling and causes Barth syndrome (BTHS), an X-linked human disease (PMID: 16973164). BTHS patients seem to lack acyl specificity and consequently, many potential cardiolipin species can exist (PMID: 16226238).

Proteins
Phosphatidate cytidylyltransferase 2 (CDS2, O95674); Cardiolipin synthase (CRLS1, Q9UJA2); CDP-diacylglycerol--glycerol-3-phosphate 3-phosphatidyltransferase, mitochondrial (PGS1, Q32NB8); Glycerol-3-phosphate acyltransferase 1, mitochondrial (GPAM, Q9HCL2); Glycerol-3-phosphate dehydrogenase [NAD(+)], cytoplasmic (GPD1, P21695); Phosphatidylglycerophosphatase and protein-tyrosine phosphatase 1 (PTPMT1, Q8WUK0); 1-acyl-sn-glycerol-3-phosphate acyltransferase epsilon (AGPAT5, Q9NUQ2)

Metabolites
Anteisopentadecanoyl-CoA; CDP-DG(i-14:0/a-15:0); CDP-DG(i-18:0/i-21:0); CL(i-14:0/a-15:0/i-18:0/i-21:0); Coenzyme A; Cytidine monophosphate; Cytidine triphosphate; Dihydroxyacetone phosphate; Glycerol 3-phosphate; Hydrogen Ion; Isotetradecanoyl-CoA; LPA(i-14:0/0:0); NAD; NADH; PA(i-14:0/a-15:0); PG(i-14:0/a-15:0); PGP(i-14:0/a-15:0); Phosphate; Pyrophosphate; Water

Steps
1. NADH + Dihydroxyacetone phosphate + Hydrogen Ion => NAD + Glycerol 3-phosphate; enzyme: Glycerol-3-phosphate dehydrogenase [NAD(+)], cytoplasmic (GPD1)
2. Isotetradecanoyl-CoA + Glycerol 3-phosphate => Coenzyme A + LPA(i-14:0/0:0); enzyme: Glycerol-3-phosphate acyltransferase 1, mitochondrial (GPAM)
3. LPA(i-14:0/0:0) + Anteisopentadecanoyl-CoA => Coenzyme A + PA(i-14:0/a-15:0); enzyme: 1-acyl-sn-glycerol-3-phosphate acyltransferase epsilon (AGPAT5)
4. Cytidine triphosphate + PA(i-14:0/a-15:0) => CDP-DG(i-14:0/a-15:0) + Pyrophosphate; enzyme: Phosphatidate cytidylyltransferase 2 (CDS2); EC 2.7.7.41
5. CDP-DG(i-14:0/a-15:0) + Glycerol 3-phosphate => Cytidine monophosphate + PGP(i-14:0/a-15:0); enzyme: CDP-diacylglycerol--glycerol-3-phosphate 3-phosphatidyltransferase, mitochondrial (PGS1); EC 2.7.8.5
6. Water + PGP(i-14:0/a-15:0) => PG(i-14:0/a-15:0) + Phosphate; enzyme: Phosphatidylglycerophosphatase and protein-tyrosine phosphatase 1 (PTPMT1)
7. CDP-DG(i-18:0/i-21:0) + PG(i-14:0/a-15:0) => Cytidine monophosphate + CL(i-14:0/a-15:0/i-18:0/i-21:0); enzyme: Cardiolipin synthase (CRLS1)

Linked pathways
Glycolysis via Dihydroxyacetone phosphate

References
PMID 16678169, PMID 21173190, PMID 22409430, PMID 18238778, PMID 16460752, PMID 24549054, PMID 7772607, PMID 14702039, PMID 17974005